One subsystem of AGORA2 Treponema denticola ATCC 33520, a genome-scale metabolic model of Treponema denticola ATCC 33520, version 2.01: 12 reactions and 6 genes.

- meso-2,6-Diaminoheptanedioate + H2O + NADP+ <-> H+ + L-2-Amino-6-oxopimelate + NADPH + Ammonium in the cytosol. Meso-diaminopimelate D-dehydrogenase (EC 1.4.1.16), no gene assigned. MetaNetX MNXR93769.
- ATP + Dihydropteroate + L-glutamate -> ADP + 7,8-Dihydrofolate + H+ + phosphate in the cytosol. dihydrofolate synthase (EC 6.3.2.12), encoded by HMPREF9722_RS10680 and HMPREF9722_RS10680. MetaNetX MNXR32670.
- 5-Formiminotetrahydrofolate + 2 H+ <-> 5,10-Methenyltetrahydrofolate + Ammonium in the cytosol. Formiminotetrahydrofolate Cyclodeaminase (Ec 4.3.1.4) (EC 3.2.1.18), encoded by HMPREF9722_RS02715. MetaNetX MNXR82885.
- H2O + 5,10-Methenyltetrahydrofolate <-> 10-Formyltetrahydrofolate + H+ in the cytosol. Methenyltetrahydrofolate Cyclohydrolase (EC 3.5.4.9), encoded by HMPREF9722_RS02850 or (HMPREF9722_RS02880 and HMPREF9722_RS02880). Rhea 23703; KEGG R01655; MetaNetX MNXR101748.
- 10-Formyltetrahydrofolate + ATP + 4 L-glutamate -> 10-formyltetrahydrofolate-[Glu](5) + ADP + 3 H2O + H+ + phosphate in the cytosol. Folylpolyglutamate Synthetase (10Fthf) (EC 6.3.2.17), encoded by HMPREF9722_RS10680 and HMPREF9722_RS10680. MetaNetX MNXR81305.
- 5,10-Methylenetetrahydrofolate + NADP+ <-> 5,10-Methenyltetrahydrofolate + NADPH in the cytosol. Methylenetetrahydrofolate Dehydrogenase (NADP) (EC 1.5.1.5), encoded by HMPREF9722_RS02880 and HMPREF9722_RS02880. Rhea 22815; KEGG R01220; MetaNetX MNXR101749.
- 5-formyltetrahydrofolate(2-) + ATP -> ADP + 5,10-Methenyltetrahydrofolate + phosphate in the cytosol. 5-Formethyltetrahydrofolate Cyclo-Ligase (EC 6.3.3.2), encoded by HMPREF9722_RS11095. Rhea 10491; KEGG R02301; MetaNetX MNXR99668.
- 5-Formiminotetrahydrofolate + L-glutamate <-> N-Formimidoyl-L-glutamate + H+ + 5,6,7,8-Tetrahydrofolate in the cytosol. Glutamate formiminotransferase (EC 2.1.2.5) @ Glutamate formyltransferase, encoded by HMPREF9722_RS01420. MetaNetX MNXR32839.
- 2 NAD+ + 5,6,7,8-Tetrahydrofolate <-> Folate + H+ + 2 NADH in the cytosol. tetrahydrofolate NAD oxidoreductase (EC 1.5.1.3), no gene assigned. MetaNetX MNXR14706.
- ATP + L-glutamate + 5,6,7,8-Tetrahydrofolate -> ADP + H+ + phosphate + Tetrahydrofolyl-[Glu](2) in the cytosol. TetrahydrofolateL-glutamate gamma-ligase (ADP-forming) (EC 6.3.2.17), encoded by HMPREF9722_RS10680 and HMPREF9722_RS10680. MetaNetX MNXR82872.
- ATP + Formate + 5,6,7,8-Tetrahydrofolate -> 10-Formyltetrahydrofolate + ADP + phosphate in the cytosol. Formate-Tetrahydrofolate Ligase (EC 6.3.2.17), encoded by HMPREF9722_RS02850. MetaNetX MNXR2319.
- 5-Methyltetrahydrofolate + NADP+ <-> 2 H+ + 5,10-Methylenetetrahydrofolate + NADPH in the cytosol. methylenetetrahydrofolate reductase NADPH2 (EC 1.5.1.20), no gene assigned. MetaNetX MNXR3645.

Genes: HMPREF9722_RS10680, HMPREF9722_RS02715, HMPREF9722_RS11095, HMPREF9722_RS02850, HMPREF9722_RS01420, HMPREF9722_RS02880

Subsystem: Folate metabolism